One subsystem of Lactobacillus plantarum strain RI-113 (Tjmoutinho/Lactobacillus), a genome-scale metabolic model of Lactiplantibacillus plantarum: 22 reactions and 44 genes.
The model file names no subsystems; reactions are grouped by the subsystem or pathway that their identifiers have in BiGG, VMH, KEGG or MetaCyc, so a group may be only a fragment of its pathway.

1. ATP:oxaloacetate carboxy-lyase (transphosphorylating;phosphoenolpyruvate-forming), EC 4.1.1.49
   ATP + Oxaloacetate -> ADP + CO2 + Phosphoenolpyruvate  (cytosol)
   Genes: 1590_._384_._peg_._2926

2. ITP:oxaloacetate carboxy-lyase (adding ITP; phosphoenolpyruvate-forming), EC 4.1.1.32
   Oxaloacetate + ITP <-> CO2 + Phosphoenolpyruvate + IDP  (cytosol)
   Genes: 1590_._384_._peg_._1242

3. ATP:pyruvate 2-O-phosphotransferase, EC 2.7.1.40
   ATP + Pyruvate <-> ADP + Phosphoenolpyruvate + H+  (cytosol)
   Genes: 1590_._384_._peg_._991

4. 2-phospho-D-glycerate hydro-lyase (phosphoenolpyruvate-forming), EC 4.2.1.11
   2-Phospho-D-glycerate <-> H2O + Phosphoenolpyruvate  (cytosol)
   Genes: 1590_._384_._peg_._1382 or 1590_._384_._peg_._1944 or 1590_._384_._peg_._969

5. Salicin 6-phosphate glucohydrolase, EC 3.2.1.86
   H2O + Salicin-6P -> beta-D-Glucose 6-phosphate + Saligenin  (cytosol)
   Genes: (1590_._384_._peg_._115 or 1590_._384_._peg_._2311 or 1590_._384_._peg_._2832 or 1590_._384_._peg_._2833 or 1590_._384_._peg_._2845 or 1590_._384_._peg_._318 or 1590_._384_._peg_._3182 or 1590_._384_._peg_._319 or 1590_._384_._peg_._3298 or 1590_._384_._peg_._7) or (1590_._384_._peg_._115 or 1590_._384_._peg_._2311 or 1590_._384_._peg_._2832 or 1590_._384_._peg_._2833 or 1590_._384_._peg_._2845 or 1590_._384_._peg_._318 or 1590_._384_._peg_._3182 or 1590_._384_._peg_._319 or 1590_._384_._peg_._3298 or 1590_._384_._peg_._7)

6. beta-D-Glucose 6-phosphate ketol-isomerase, EC 5.3.1.9
   beta-D-Glucose 6-phosphate <-> D-fructose-6-phosphate  (cytosol)
   Genes: 1590_._384_._peg_._534

7. ATP:beta-D-glucose 6-phosphotransferase, EC 2.7.1.1, 2.7.1.2
   ATP + beta-D-Glucose <-> ADP + H+ + beta-D-Glucose 6-phosphate  (cytosol)
   Genes: 1590_._384_._peg_._1281

8. alpha-D-Glucose 6-phosphate ketol-isomerase, EC 5.1.3.15, 5.3.1.9
   D-glucose-6-phosphate <-> beta-D-Glucose 6-phosphate  (cytosol)
   Genes: 1590_._384_._peg_._534

9. D-Glyceraldehyde-3-phosphate:NAD+ oxidoreductase(phosphorylating), EC 1.2.1.12, 1.2.1.59
   NAD + Phosphate + Glyceraldehyde3-phosphate <-> NADH + H+ + 1,3-Bisphospho-D-glycerate  (cytosol)
   Genes: 1590_._384_._peg_._1947

10. ATP:3-phospho-D-glycerate 1-phosphotransferase, EC 2.7.2.3
   ATP + 3-Phosphoglycerate <-> ADP + 1,3-Bisphospho-D-glycerate  (cytosol)
   Genes: 1590_._384_._peg_._1946

11. GTP:oxaloacetate carboxy-lyase (adding GTP;phosphoenolpyruvate-forming), EC 4.1.1.32
   Oxaloacetate + GTP -> CO2 + GDP + Phosphoenolpyruvate  (cytosol)
   Genes: 1590_._384_._peg_._1242

12. (S)-Lactate:NAD+ oxidoreductase, EC 1.1.1.27
   NAD + L-Lactate <-> NADH + Pyruvate + H+  (cytosol)
   Genes: (1590_._384_._peg_._1530 or 1590_._384_._peg_._1681 or 1590_._384_._peg_._2235 or 1590_._384_._peg_._2383 or 1590_._384_._peg_._594) or (1590_._384_._peg_._1530 or 1590_._384_._peg_._1681 or 1590_._384_._peg_._2235 or 1590_._384_._peg_._2383 or 1590_._384_._peg_._594)

13. pyruvate:thiamin diphosphate acetaldehydetransferase (decarboxylating), EC 1.2.4.1, 2.2.1.6, 4.1.1.1
   Pyruvate + TPP + H+ -> CO2 + 2-Hydroxyethyl-ThPP  (cytosol)
   Genes: 1590_._384_._peg_._1757 or (1590_._384_._peg_._768 and 1590_._384_._peg_._769)

14. 2-(alpha-Hydroxyethyl)thiamine diphosphate:lipoamide, EC 1.2.4.1
   Lipoamide + 2-Hydroxyethyl-ThPP <-> TPP + S-Acetyldihydrolipoamide  (cytosol)
   Genes: 1590_._384_._peg_._768 and 1590_._384_._peg_._769

15. acetyl-CoA:enzyme N6-(dihydrolipoyl)lysine S-acetyltransferase, EC 2.3.1.12
   Acetyl-CoA + Dihydrolipoamide <-> CoA + S-Acetyldihydrolipoamide  (cytosol)
   Genes: 1590_._384_._peg_._770

16. D-glyceraldehyde-3-phosphate aldose-ketose-isomerase, EC 5.3.1.1
   Glyceraldehyde3-phosphate <-> Glycerone-phosphate  (cytosol)
   Genes: 1590_._384_._peg_._1945

17. Arbutin 6-phosphate glucohydrolase, EC 3.2.1.86
   H2O + Arbutin-6P -> Quinol + beta-D-Glucose 6-phosphate  (cytosol)
   Genes: (1590_._384_._peg_._115 or 1590_._384_._peg_._2311 or 1590_._384_._peg_._2832 or 1590_._384_._peg_._2833 or 1590_._384_._peg_._2845 or 1590_._384_._peg_._318 or 1590_._384_._peg_._3182 or 1590_._384_._peg_._319 or 1590_._384_._peg_._3298 or 1590_._384_._peg_._7) or (1590_._384_._peg_._115 or 1590_._384_._peg_._2311 or 1590_._384_._peg_._2832 or 1590_._384_._peg_._2833 or 1590_._384_._peg_._2845 or 1590_._384_._peg_._318 or 1590_._384_._peg_._3182 or 1590_._384_._peg_._319 or 1590_._384_._peg_._3298 or 1590_._384_._peg_._7)

18. 2-Phospho-D-glycerate 2,3-phosphomutase, EC 5.4.2.1, 5.4.2.11, 5.4.2.12
   2-Phospho-D-glycerate <-> 3-Phosphoglycerate  (cytosol)
   Genes: 1590_._384_._peg_._2130 or 1590_._384_._peg_._3140

19. Ethanol:NAD+ oxidoreductase, EC 1.1.1.1, 1.1.1.71
   NAD + Ethanol <-> NADH + H+ + Acetaldehyde  (cytosol)
   Genes: (1590_._384_._peg_._1198 or 1590_._384_._peg_._237 or 1590_._384_._peg_._2407 or 1590_._384_._peg_._2712 or 1590_._384_._peg_._79) or (1590_._384_._peg_._1198 or 1590_._384_._peg_._237 or 1590_._384_._peg_._2407 or 1590_._384_._peg_._2712 or 1590_._384_._peg_._79)

20. Acetaldehyde:NAD+ oxidoreductase, EC 1.2.1.3, 1.2.1.5
   H2O + NAD + Acetaldehyde -> NADH + Acetate + 2 H+  (cytosol)
   Genes: 1590_._384_._peg_._2649

21. alpha-D-Glucose 1-phosphate 1,6-phosphomutase, EC 5.4.2.2, 5.4.2.5
   Glucose-1-phosphate <-> D-glucose-6-phosphate  (cytosol)
   Genes: 1590_._384_._peg_._1968 or (1590_._384_._peg_._2635 or 1590_._384_._peg_._2662 or 1590_._384_._peg_._3198)

22. D-glucose 1-epimerase, EC 5.1.3.3
   D-Glucose <-> beta-D-Glucose  (cytosol)
   Genes: 1590_._384_._peg_._1912 or 1590_._384_._peg_._2868

Genes: 1590_._384_._peg_._2926, 1590_._384_._peg_._768, 1590_._384_._peg_._769, 1590_._384_._peg_._1242, 1590_._384_._peg_._991, 1590_._384_._peg_._115, 1590_._384_._peg_._2311, 1590_._384_._peg_._2832, 1590_._384_._peg_._2833, 1590_._384_._peg_._2845, 1590_._384_._peg_._318, 1590_._384_._peg_._3182, 1590_._384_._peg_._319, 1590_._384_._peg_._3298, 1590_._384_._peg_._7, 1590_._384_._peg_._1947, 1590_._384_._peg_._2649, 1590_._384_._peg_._534, 1590_._384_._peg_._1530, 1590_._384_._peg_._1681, 1590_._384_._peg_._2235, 1590_._384_._peg_._2383, 1590_._384_._peg_._594, 1590_._384_._peg_._1945, 1590_._384_._peg_._770, 1590_._384_._peg_._1281, 1590_._384_._peg_._1946, 1590_._384_._peg_._2130, 1590_._384_._peg_._3140, 1590_._384_._peg_._1198, 1590_._384_._peg_._237, 1590_._384_._peg_._2407, 1590_._384_._peg_._2712, 1590_._384_._peg_._79, 1590_._384_._peg_._1757, 1590_._384_._peg_._1382, 1590_._384_._peg_._1944, 1590_._384_._peg_._969, 1590_._384_._peg_._1968, 1590_._384_._peg_._2635, 1590_._384_._peg_._2662, 1590_._384_._peg_._3198, 1590_._384_._peg_._1912, 1590_._384_._peg_._2868

Subsystem: Glycolysis / Gluconeogenesis